One subsystem of KBase model GCF_000767055.1, a genome-scale metabolic model of Corynebacterium doosanense CAU 212 = DSM 45436: 9 reactions and 5 genes.
The model file names no subsystems; reactions are grouped by the subsystem or pathway that their identifiers have in BiGG, VMH, KEGG or MetaCyc, so a group may be only a fragment of its pathway.

- D-Ribulose5-phosphate -> Formate + H+ + 3-4-dihydroxy-2-butanone4-phosphate in the cytosol. D-ribulose 5-phosphate formate-lyase (L-3,4-dihydroxybutan-2-one 4-phosphate-forming) (EC 4.1.99.12), encoded by CDOO_RS07470.
- 4--1-D-Ribitylamino-5-aminouracil + 3-4-dihydroxy-2-butanone4-phosphate <-> 2 H2O + Phosphate + H+ + 6-7-Dimethyl-8--1-D-ribityllumazine in the cytosol. 5-amino-6-(D-ribitylamino)uracil butanedionetransferase (EC 2.5.1.78), encoded by CDOO_RS07465.
- H+ + 2 6-7-Dimethyl-8--1-D-ribityllumazine -> Riboflavin + 4--1-D-Ribitylamino-5-aminouracil in the cytosol. 6,7-Dimethyl-8-(1-D-ribityl)lumazine:6,7-dimethyl-8-(1-D-ribityl)lumazine 2,3-butanediyltransferase (EC 2.5.1.9), encoded by CDOO_RS07475.
- ATP + Riboflavin <-> ADP + FMN + H+ in the cytosol. ATP:riboflavin 5'-phosphotransferase (EC 2.7.1.26), encoded by CDOO_RS08495.
- ATP + FMN -> PPi + FAD in the cytosol. ATP:FMN adenylyltransferase (EC 2.7.7.2), encoded by CDOO_RS08495.
- 3 H2O + GTP -> PPi + Formate + 3 H+ + 2,5-Diamino-6-(5'-phosphoribosylamino)-4-pyrimidineone in the cytosol. GTP 7,8-8,9-dihydrolase (diphosphate-forming) (EC 3.5.4.25), encoded by CDOO_RS07470.
- H2O + H+ + 2,5-Diamino-6-(5'-phosphoribosylamino)-4-pyrimidineone -> NH3 + 5-Amino-6--5-phosphoribosylaminouracil in the cytosol. 2,5-Diamino-6-hydroxy-4-(5-phosphoribosylamino)-pyrimidine 2-aminohydrolase (EC 3.5.4.26), encoded by CDOO_RS07480.
- NADP + 5-Amino-6--5-phosphoribitylaminouracil <-> NADPH + H+ + 5-Amino-6--5-phosphoribosylaminouracil in the cytosol. 5-amino-6-(5-phosphoribitylamino)uracil:NADP+ 1'-oxidoreductase (EC 1.1.1.193), encoded by CDOO_RS07480.
- H2O + 5-Amino-6--5-phosphoribitylaminouracil -> Phosphate + 4--1-D-Ribitylamino-5-aminouracil in the cytosol. pyrimidine phosphatase (EC 3.1.3.-, 3.1.3.104), no gene assigned.

Genes: CDOO_RS07470, CDOO_RS08495, CDOO_RS07465, CDOO_RS07475, CDOO_RS07480

Subsystem: Riboflavin metabolism